# Cardiolipin Biosynthesis CL(18:4(6Z,9Z,12Z,15Z)/18:1(9Z)/18:4(6Z,9Z,12Z,15Z)/20:5(5Z,8Z,11Z,14Z,17Z)) (SMP0297817)

Organism: Mus musculus
Category: Metabolite Pathway / Metabolic

## Description
Cardiolipin (CL) is an important component of the inner mitochondrial membrane where it constitutes about 20% of the total lipid composition. It is essential for the optimal function of numerous enzymes that are involved in mitochondrial energy metabolism (Wikipedia). Cardiolipin biosynthesis occurs mainly in the mitochondria, but there also exists an alternative synthesis route for CDP-diacylglycerol that takes place in the endoplasmic reticulum. This second route may supplement this pathway. All membrane-localized enzymes are coloured dark green in the image. First, dihydroxyacetone phosphate (or glycerone phosphate) from glycolysis is used by the cytosolic enzyme glycerol-3-phosphate dehydrogenase [NAD(+)] to synthesize sn-glycerol 3-phosphate. Second, the mitochondrial outer membrane enzyme glycerol-3-phosphate acyltransferase esterifies an acyl-group to the sn-1 position of sn-glycerol 3-phosphate to form 1-acyl-sn-glycerol 3-phosphate (lysophosphatidic acid or LPA). Third, the enzyme 1-acyl-sn-glycerol-3-phosphate acyltransferase converts LPA into phosphatidic acid (PA or 1,2-diacyl-sn-glycerol 3-phosphate) by esterifying an acyl-group to the sn-2 position of the glycerol backbone. PA is then transferred to the inner mitochondrial membrane to continue cardiolipin synthesis. Fourth, magnesium-dependent phosphatidate cytidylyltransferase catalyzes the conversion of PA into CDP-diacylglycerol. Fifth, CDP-diacylglycerol--glycerol-3-phosphate 3-phosphatidyltransferase synthesizes phosphatidylglycerophosphate (PGP). Sixth, phosphatidylglycerophosphatase and protein-tyrosine phosphatase dephosphorylates PGP to form phosphatidylglycerol (PG). Last, cardiolipin synthase catalyzes the synthesis of cardiolipin by transferring a phosphatidyl group from a second CDP-diacylglycerol to PG. It requires a divalent metal cation cofactor.

## Proteins
Glycerol-3-phosphate dehydrogenase [NAD(+)], cytoplasmic (Gpd1, P13707); Glycerol-3-phosphate dehydrogenase [NAD(+)], cytoplasmic (Gpd1, Q5DTS5); 1-Acyl-sn-glycerol-3-phosphate acyltransferase epsilon (Agpat5, Q9D1E8); 1-acyl-sn-glycerol-3-phosphate acyltransferase epsilon (Agpat5, Q8CGN6); Phosphatidate cytidylyltransferase 2 (Cds2, Q99L43); Phosphatidate cytidylyltransferase 2 (Cds2, Q6NSU1); CDP-diacylglycerol--glycerol-3-phosphate 3-phosphatidyltransferase, mitochondrial (Pgs1, Q8BHF7); CDP-diacylglycerol--glycerol-3-phosphate 3-phosphatidyltransferase, mitochondrial (Pgs1, Q8R4R7); Phosphatidylglycerophosphatase and protein-tyrosine phosphatase 1 (Ptpmt1, Q66GT5); Phosphatidylglycerophosphatase and protein-tyrosine phosphatase 1 (Ptpmt1, Q9D622); Glycerol-3-phosphate acyltransferase; Cardiolipin synthase

## Genes in the diagram
Gpam, Crls1

## Metabolites
Coenzyme A; Cytidine monophosphate; Cytidine triphosphate; Dihydroxyacetone phosphate; Glycerol 3-phosphate; Hydrogen Ion; LysoPA(18:4(6Z,9Z,12Z,15Z)/0:0); NAD; NADH; Oleoyl-CoA; PA(18:4(6Z,9Z,12Z,15Z)/18:1(9Z)); PG(16:0/16:0); Phosphate; Pyrophosphate; Stearidonoyl-CoA; Water

## Reactions among these elements
1. Dihydroxyacetone phosphate + NADH => Glycerol 3-phosphate + NAD; catalyst: Glycerol-3-phosphate dehydrogenase [NAD(+)], cytoplasmic (Gpd1)
2. Stearidonoyl-CoA + Glycerol 3-phosphate => Coenzyme A + LysoPA(18:4(6Z,9Z,12Z,15Z)/0:0); catalyst: Glycerol-3-phosphate acyltransferase (Gpam)

## References
PMID 3027100, PMID 3755721, PMID 3015943, PMID 1721057, PMID 16682971, PMID 16141072